Reactions with no subsystem in Staphylococcus aureus subsp. aureus MRSA252 (part 1 of 5)
Subsystem of Staphylococcus aureus subsp. aureus MRSA252 SEED model (ModelSEED/ProjectNotebooks), a genome-scale metabolic model of Staphylococcus aureus subsp. aureus MRSA252. It holds 580 reactions and 357 genes.

- H2O + 2-Acyl-sn-glycero-3-phosphoglycerol octadec-11-enoyl <=> H+ + Glycerophosphoglycerol + octadecenoate in the cytosol. Lysophospholipase L2 (2-acylglycerophosphoglycerol, n-C18:1) (EC 3.1.1.5), encoded by (peg.1751) or (peg.1207).
- H2O + 2-Acyl-sn-glycero-3-phosphoglycerol octadecanoyl <=> H+ + Glycerophosphoglycerol + ocdca_C18H35O2 in the cytosol. Lysophospholipase L2 (2-acylglycerophosphoglycerol, n-C18:0) (EC 3.1.1.5), encoded by (peg.1751) or (peg.1207).
- H2O + 1-Acyl-sn-glycero-3-phosphoglycerol dodecanoyl <=> H+ + ddca + Glycerophosphoglycerol in the cytosol. Lysophospholipase L1 (2-acylglycerophosphoglycerol, n-C12:0) (periplasm) (EC 3.1.1.5), encoded by (peg.1751) or (peg.1207).
- H2O + 1-Acyl-sn-glycero-3-phosphoethanolamine dodecanoyl <=> H+ + Glycerophosphoethanolamine + ddca in the cytosol. Lysophospholipase L1 (2-acylglycerophosphoethanolamine, n-C12:0) (periplasm) (EC 3.1.1.5), encoded by (peg.1751) or (peg.1207).
- H2O + 2-Acyl-sn-glycero-3-phosphoethanolamine hexadec-9-enoyl <=> H+ + Glycerophosphoethanolamine + hexadecenoate in the cytosol. Lysophospholipase L2 (2-acylglycerophosphoethanolamine, n-C16:1) (EC 3.1.1.5), encoded by (peg.1751) or (peg.1207).
- H2O + 1-Acyl-sn-glycero-3-phosphoethanolamine hexadec-9-enoyl <=> H+ + Glycerophosphoethanolamine + hexadecenoate in the cytosol. Lysophospholipase L1 (2-acylglycerophosphoethanolamine, n-C16:1) (periplasm) (EC 3.1.1.5), encoded by (peg.1751) or (peg.1207).
- H2O + L-2-Lysophosphatidylethanolamine <=> H+ + Glycerophosphoethanolamine + octadecenoate in the cytosol. Lysophospholipase L1 (2-acylglycerophosphoethanolamine, n-C18:1) (periplasm) (EC 3.1.1.5), encoded by (peg.1751) or (peg.1207).
- H2O + 2-Acyl-sn-glycero-3-phosphoethanolamine octadec-11-enoyl <=> H+ + Glycerophosphoethanolamine + octadecenoate in the cytosol. Lysophospholipase L2 (2-acylglycerophosphoethanolamine, n-C18:1) (EC 3.1.1.5), encoded by (peg.1751) or (peg.1207).
- H2O + 1-Acyl-sn-glycero-3-phosphoethanolamine tetradec-7-enoyl <=> H+ + Glycerophosphoethanolamine + tetradecenoate in the cytosol. Lysophospholipase L1 (2-acylglycerophosphoethanolamine, n-C14:1) (periplasm) (EC 3.1.1.5), encoded by (peg.1751) or (peg.1207).
- H2O + 2-Acyl-sn-glycero-3-phosphoethanolamine tetradec-7-enoyl <=> H+ + Glycerophosphoethanolamine + tetradecenoate in the cytosol. Lysophospholipase L2 (2-acylglycerophosphoethanolamine, n-C14:1) (EC 3.1.1.5), encoded by (peg.1751) or (peg.1207).
- H2O + 2-Acyl-sn-glycero-3-phosphoethanolamine (n-C18:0) <=> H+ + Glycerophosphoethanolamine + ocdca_C18H35O2 in the cytosol. Lysophospholipase L2 (2-acylglycerophosphoethanolamine, n-C18:0) (EC 3.1.1.5), encoded by (peg.1751) or (peg.1207).
- H2O + 1-Acyl-sn-glycero-3-phosphoethanolamine hexadecanoyl <=> H+ + Palmitate + Glycerophosphoethanolamine in the cytosol. Lysophospholipase L1 (2-acylglycerophosphoethanolamine, n-C16:0) (periplasm) (EC 3.1.1.5), encoded by (peg.1751) or (peg.1207).
- H2O + 1-Acyl-sn-glycero-3-phosphoglycerol hexadecanoyl <=> H+ + Palmitate + Glycerophosphoglycerol in the cytosol. Lysophospholipase L1 (2-acylglycerophosphoglycerol, n-C16:0) (periplasm) (EC 3.1.1.5), encoded by (peg.1751) or (peg.1207).
- H2O + 2-hexadecanoyl-sn-glycerol 3-phosphate <=> H+ + Glycerol-3-phosphate + Palmitate in the cytosol. Lysophospholipase L2 (2-acylglycerophosphotidate, n-C16:0) (EC 3.1.1.5), encoded by (peg.1751) or (peg.1207).
- H2O + 1-hexadec-9-enoyl-sn-glycerol 3-phosphate <=> H+ + Glycerol-3-phosphate + hexadecenoate in the cytosol. Lysophospholipase L1 (2-acylglycerophosphotidate, n-C16:1) (periplasm) (EC 3.1.1.5), encoded by (peg.1751) or (peg.1207).
- H2O + 2-octadec-11-enoyl-sn-glycerol 3-phosphate <=> H+ + Glycerol-3-phosphate + octadecenoate in the cytosol. Lysophospholipase L2 (2-acylglycerophosphotidate, n-C18:1) (EC 3.1.1.5), encoded by (peg.1751) or (peg.1207).
- Glycerol-3-phosphate + CDP-1,2-dioctadecanoylglycerol <=> CMP + Phosphatidylglycerophosphate dioctadecanoyl in the cytosol. Phosphatidylglycerol synthase (n-C18:0) (EC 2.7.8.5), encoded by peg.1188.
- H2O + 1-octadecanoyl-sn-glycerol 3-phosphate <=> H+ + Glycerol-3-phosphate + ocdca_C18H35O2 in the cytosol. Lysophospholipase L1 (2-acylglycerophosphotidate, n-C18:0) (periplasm) (EC 3.1.1.5), encoded by (peg.1751) or (peg.1207).
- Glycerol-3-phosphate + Myristoyl-ACP => ACP + 1-tetradecanoyl-sn-glycerol 3-phosphate in the cytosol. glycerol-3-phosphate acyltransferase (C14:0) (EC 2.3.1.15), encoded by peg.1288 and peg.1134.
- Isobutyryl-CoA + ACP <=> CoA + isobutyryl-ACP in the cytosol. 2-methylpropionyl-CoA:[acyl-carrier-protein] transferase (EC 2.3.1.0), encoded by peg.1135.
- H+ + Malonyl-acyl-carrierprotein- + isobutyryl-ACP => CO2 + ACP + 4-methyl-3-oxo-pentanoyl-ACP in the cytosol. 2-methylpropionyl-ACP:malonyl-[acyl-carrier-protein] C-acyltransferase (decarboxylating) (EC 2.3.1.0), encoded by peg.887 and peg.887 and peg.888.
- Isovaleryl-CoA + ACP <=> CoA + isovaleryl-ACP in the cytosol. 3-methylbutanoyl-CoA:[acyl-carrier-protein] transferase (EC 2.3.1.0), encoded by peg.1135.
- H+ + Malonyl-acyl-carrierprotein- + isovaleryl-ACP => CO2 + ACP + 5-methyl-3-oxo-hexanoyl-ACP in the cytosol. 3-methylbutanoyl-ACP:malonyl-[acyl-carrier-protein] C-acyltransferase (decarboxylating) (EC 2.3.1.0), encoded by peg.887 and peg.887 and peg.888.
- CoA + 14-methyl-pentadecanoyl-ACP <=> fa6coa + ACP in the cytosol. 14-methyl-pentadecanoyl-ACP:[acyl-carrier-protein] transferase (EC 2.3.1.0), encoded by peg.1135.
- fa6coa + 1-isohexadecanoyl-sn-glycerol 3-phosphate => CoA + 1,2-diisohexadecanoyl-sn-glycerol 3-phosphate in the cytosol. isohexadecanoyl-1-acylglycerol-3-phosphate O-acyltransferase (EC 2.3.1.51), encoded by peg.1708.
- CTP + 1,2-diisohexadecanoyl-sn-glycerol 3-phosphate <=> PPi + CDP-1,2-diisohexadecanoylglycerol in the cytosol. isohexadecanoyl-phosphatidate cytidylyltransferase (EC 2.7.7.41), encoded by peg.1166.
- Glycerol-3-phosphate + CDP-1,2-diisohexadecanoylglycerol <=> CMP + Diisohexadecanoylphosphatidylglycerophosphate in the cytosol. isohexadecanoyl-CDPdiacylglycerol:sn-glycerol-3-phosphate 3-phosphatidyltransferase (EC 2.7.8.5), encoded by peg.1188.
- ATP + 1,2-Diisohexadecanoyl-sn-glycerol <=> ADP + 1,2-diisohexadecanoyl-sn-glycerol 3-phosphate in the cytosol. isohexadecanoyl-Diacylglycerol kinase (EC 2.7.1.107), encoded by peg.1559.
- Glycerol-3-phosphate + fa6coa => CoA + 1-isohexadecanoyl-sn-glycerol 3-phosphate in the cytosol. isohexadecanoyl-glycerol-3-phosphate O-acyltransferase (EC 2.3.1.15), encoded by peg.1288 and peg.1134.
- CoA + 12-methyl-tridecanoyl-ACP <=> fa1coa + ACP in the cytosol. 12-methyl-tridecanoyl-ACP:[acyl-carrier-protein] transferase (EC 2.3.1.0), encoded by peg.1135.
- Glycerol-3-phosphate + fa1coa => CoA + 1-isotetradecanoyl-sn-glycerol 3-phosphate in the cytosol. isotetradecanoyl-glycerol-3-phosphate O-acyltransferase (EC 2.3.1.15), encoded by peg.1288 and peg.1134.
- fa1coa + 1-isotetradecanoyl-sn-glycerol 3-phosphate => CoA + 1,2-diisotetradecanoyl-sn-glycerol 3-phosphate in the cytosol. isotetradecanoyl-1-acylglycerol-3-phosphate O-acyltransferase (EC 2.3.1.51), encoded by peg.1708.
- ATP + 1,2-Diisotetradecanoyl-sn-glycerol <=> ADP + 1,2-diisotetradecanoyl-sn-glycerol 3-phosphate in the cytosol. isotetradecanoyl-Diacylglycerol kinase (EC 2.7.1.107), encoded by peg.1559.
- CTP + 1,2-diisotetradecanoyl-sn-glycerol 3-phosphate <=> PPi + CDP-1,2-diisotetradecanoylglycerol in the cytosol. isotetradecanoyl-phosphatidate cytidylyltransferase (EC 2.7.7.41), encoded by peg.1166.
- Glycerol-3-phosphate + CDP-1,2-diisotetradecanoylglycerol <=> CMP + Diisotetradecanoylphosphatidylglycerophosphate in the cytosol. isotetradecanoyl-CDPdiacylglycerol:sn-glycerol-3-phosphate 3-phosphatidyltransferase (EC 2.7.8.5), encoded by peg.1188.
- CoA + hexadecanoyl-acp <=> Palmitoyl-CoA + ACP in the cytosol. hexadecanoyl-ACP:[acyl-carrier-protein] transferase (EC 2.3.1.2), encoded by peg.1135.
- Glycerol-3-phosphate + Palmitoyl-CoA => CoA + 1-hexadecanoyl-sn-glycerol 3-phosphate in the cytosol. palmitoyl-glycerol-3-phosphate O-acyltransferase (EC 2.3.1.15), encoded by peg.1288 and peg.1134.
- H2O + 1-hexadecanoyl-sn-glycerol 3-phosphate <=> H+ + Glycerol-3-phosphate + Palmitate in the cytosol. Lysophospholipase L1 (2-acylglycerophosphotidate, n-C16:0) (periplasm) (EC 3.1.1.5), encoded by (peg.1751) or (peg.1207).
- H2O + 2-tetradecanoyl-sn-glycerol 3-phosphate <=> H+ + Glycerol-3-phosphate + Myristic acid in the cytosol. Lysophospholipase L2 (2-acylglycerophosphotidate, n-C14:0) (EC 3.1.1.5), encoded by (peg.1751) or (peg.1207).
- Glycerol-3-phosphate + CDP-1,2-diisoheptadecanoylglycerol <=> CMP + Diisoheptadecanoylphosphatidylglycerophosphate in the cytosol. isoheptadecanoyl-CDPdiacylglycerol:sn-glycerol-3-phosphate 3-phosphatidyltransferase (EC 2.7.8.5), encoded by peg.1188.
- H2O + Diisoheptadecanoylphosphatidylglycerophosphate => Phosphate + H+ + Diisoheptadecanoylphosphatidylglycerol in the cytosol. isoheptadecanoyl-Phosphatidylglycerophosphate phosphohydrolase (EC 3.1.3.27), encoded by INITIAL GAP FILLING.
- 2 Diisoheptadecanoylphosphatidylglycerol <=> Glycerol + Isoheptadecanoylcardiolipin (B. subtilis) in the cytosol. isoheptadecanoyl-cardiolipin synthase, encoded by (peg.2053) or (peg.1252).
- 2 Diisohexadecanoylphosphatidylglycerol <=> Glycerol + Isohexadecanoylcardiolipin (B. subtilis) in the cytosol. isohexadecanoyl-cardiolipin synthase, encoded by (peg.2053) or (peg.1252).
- 2 Diisopentadecanoylphosphatidylglycerol <=> Glycerol + Isopentadecanoylcardiolipin (B. subtilis) in the cytosol. isopentadecanoyl-cardiolipin synthase, encoded by (peg.2053) or (peg.1252).
- 2 Diisotetradecanoylphosphatidylglycerol <=> Glycerol + Isotetradecanoylcardiolipin (B. subtilis) in the cytosol. isotetradecanoyl-cardiolipin synthase, encoded by (peg.2053) or (peg.1252).
- 2 Phosphatidylglycerol dihexadecanoyl <=> Glycerol + Palmitoylcardiolipin (B. subtilis) in the cytosol. palmitoyl-cardiolipin synthase, encoded by (peg.2053) or (peg.1252).
- H2O + Glycerophosphoglycerol <=> Glycerol-3-phosphate + Glycerol in the cytosol. Glycerophosphodiester phosphodiesterase (Glycerophosphoglycerol) (EC 3.1.4.46), encoded by (peg.208) or (peg.1702) or (peg.862) or (peg.1025).
- Glycerol-3-phosphate + fa3coa => CoA + 1-isopentadecanoyl-sn-glycerol 3-phosphate in the cytosol. isopentadecanoyl-glycerol-3-phosphate O-acyltransferase (EC 2.3.1.15), encoded by peg.1288 and peg.1134.
- fa3coa + 1-isopentadecanoyl-sn-glycerol 3-phosphate => CoA + 1,2-diisopentadecanoyl-sn-glycerol 3-phosphate in the cytosol. isopentadecanoyl-1-acylglycerol-3-phosphate O-acyltransferase (EC 2.3.1.51), encoded by peg.1708.
- CTP + 1,2-diisopentadecanoyl-sn-glycerol 3-phosphate <=> PPi + CDP-1,2-diisopentadecanoylglycerol in the cytosol. isopentadecanoyl-phosphatidate cytidylyltransferase (EC 2.7.7.41), encoded by peg.1166.
- Glycerol-3-phosphate + CDP-1,2-diisopentadecanoylglycerol <=> CMP + Diisopentadecanoylphosphatidylglycerophosphate in the cytosol. isopentadecanoyl-CDPdiacylglycerol:sn-glycerol-3-phosphate 3-phosphatidyltransferase (EC 2.7.8.5), encoded by peg.1188.
- ATP + 1,2-Diisopentadecanoyl-sn-glycerol <=> ADP + 1,2-diisopentadecanoyl-sn-glycerol 3-phosphate in the cytosol. isopentadecanoyl-Diacylglycerol kinase (EC 2.7.1.107), encoded by peg.1559.
- Glycerol-3-phosphate + CDP-1,2-didodecanoylglycerol <=> CMP + Phosphatidylglycerophosphate didodecanoyl in the cytosol. Phosphatidylglycerol synthase (n-C12:0) (EC 2.7.8.5), encoded by peg.1188.
- Glycerol-3-phosphate + fa12coa => CoA + 1-anteisoheptadecanoyl-sn-glycerol 3-phosphate in the cytosol. anteisoheptadecanoyl-glycerol-3-phosphate O-acyltransferase (EC 2.3.1.15), encoded by peg.1288 and peg.1134.
- fa12coa + 1-anteisoheptadecanoyl-sn-glycerol 3-phosphate => CoA + 1,2-dianteisoheptadecanoyl-sn-glycerol 3-phosphate in the cytosol. anteisoheptadecanoyl-1-acylglycerol-3-phosphate O-acyltransferase (EC 2.3.1.51), encoded by peg.1708.
- CTP + 1,2-dianteisoheptadecanoyl-sn-glycerol 3-phosphate <=> PPi + CDP-1,2-dianteisoheptadecanoylglycerol in the cytosol. anteisoheptadecanoyl-phosphatidate cytidylyltransferase (EC 2.7.7.41), encoded by peg.1166.
- L-Serine + CDP-1,2-dianteisoheptadecanoylglycerol => CMP + H+ + Dianteisoheptadecanoylphosphatidylserine in the cytosol. anteisoheptadecanoyl-CDPdiacylglycerol-serine O-phosphatidyltransferase (EC 2.7.8.8), encoded by INITIAL GAP FILLING.
- 2 H+ + Dianteisoheptadecanoylphosphatidylserine <=> CO2 + Dianteisoheptadecanoylphosphatidylethanolamine in the cytosol. anteisoheptadecanoyl-phosphatidylserine decarboxylase (EC 4.1.1.65), encoded by INITIAL GAP FILLING.
- 40 H2O + 2.09e-06 ATP + 1.59e-06 NAD + 1.42e-06 NADP + 1.38e-06 CoA + 5.97e-06 PPi + 1.34e-06 FAD + 4.27e-06 Pyridoxal phosphate + 2.63e-06 S-Adenosyl-L-methionine + 3.04e-06 AMP + 1.71e-06 Heme + 1.911e-05 Mn2+ + 2.38e-06 GDP + 1.644e-05 Zn2+ + 2.02e-06 GTP + 3.43e-06 GSH + 3.26e-06 CMP + 1.095e-05 Sulfate + 2.19e-06 CTP + 2.48e-06 TPP + 1.668e-05 Cu2+ + 2.628e-05 Ca2+ + 2.37e-06 Tetrahydrofolate + 2.62e-06 CDP + 3.003e-05 Cl- + 1.168e-05 Putrescine + 2.9e-06 GMP + 1.781e-05 Co2+ + 6.7e-07 Calomide + 2.23e-06 10-Formyltetrahydrofolate + 2.695e-05 K+ + 2.8e-06 Riboflavin + 4.379e-05 Mg + 7.1e-06 Spermidine + 2.3e-06 5-Methyltetrahydrofolate + 1.16e-06 Siroheme + 1.14e-06 Bactoprenyl diphosphate + 1.877e-05 Fe2+ + 1.877e-05 fe3 + 1.26e-06 hemeO + 1.12e-06 tcam + 0.026 DNA + 0.0655 mRNA + 0.528 Protein + 2.94e-06 ACP + 1.46e-06 2-Demethylmenaquinone 8 + 1.46e-06 Menaquinone 8 + 1.13e-05 phosphatidylethanolamine dioctadecanoyl + 1.09e-05 Phosphatidylglycerol dioctadecanoyl + 1.44e-06 Ubiquinone-8 + 1.63e-06 Heme D + 7.56e-06 Peptidoglycan polymer (n subunits) + 1.79e-06 glycerol teichoic acid (n=45), linked, unsubstituted + 1.3e-06 glycerol teichoic acid (n=45), linked, D-ala substituted + 9.57e-07 glycerol teichoic acid (n=45), linked, glucose substituted + 1.17e-05 Diisoheptadecanoylphosphatidylethanolamine + 1.17e-05 Dianteisoheptadecanoylphosphatidylethanolamine + 1.13e-05 Diisoheptadecanoylphosphatidylglycerol + 1.13e-05 Dianteisoheptadecanoylphosphatidylglycerol + 3.24e-06 Stearoyllipoteichoic acid (n=24), linked, unsubstituted + 3.26e-06 Isoheptadecanoyllipoteichoic acid (n=24), linked, unsubstituted + 3.26e-06 Anteisoheptadecanoyllipoteichoic acid (n=24), linked, unsubstituted + 1.76e-06 Stearoyllipoteichoic acid (n=24), linked, glucose substituted + 1.77e-06 Isoheptadecanoyllipoteichoic acid (n=24), linked, glucose substituted + 1.77e-06 Anteisoheptadecanoyllipoteichoic acid (n=24), linked, glucose substituted + 1.58e-06 Stearoyllipoteichoic acid (n=24), linked, N-acetyl-D-glucosamine + 1.58e-06 Isoheptadecanoyllipoteichoic acid (n=24), linked, N-acetyl-D-glucosamine + 1.58e-06 Anteisoheptadecanoyllipoteichoic acid (n=24), linked, N-acetyl-D-glucosamine + 2.37e-06 Stearoyllipoteichoic acid (n=24), linked, D-alanine substituted + 2.38e-06 Isoheptadecanoyllipoteichoic acid (n=24), linked, D-alanine substituted + 2.38e-06 Anteisoheptadecanoyllipoteichoic acid (n=24), linked, D-alanine substituted + 5.78e-06 Stearoylcardiolipin (B. subtilis) + 6.01e-06 Isoheptadecanoylcardiolipin (B. subtilis) + 6.01e-06 Anteisoheptadecanoylcardiolipin (B. subtilis) <=> 40 ADP + 40 Phosphate + 40 H+ + 6.7e-07 Dimethylbenzimidazole + 6.7e-07 Cobinamide + Biomass + 2.94e-06 apo-ACP + 1.1607e-05 Peptidoglycan polymer (n-1 subunits) in the cytosol. Biomass, encoded by GRAM POSITIVE BOF.
- Prenol-45n teichoic acid-glucose substituted + Peptidoglycan polymer (n-1 subunits) <=> Undecaprenylphosphate + glycerol teichoic acid (n=45), linked, glucose substituted in the cytosol. Teichoic acid (glucose substituted) export (EC 3.6.3.40), encoded by (peg.1852 and peg.1853 and peg.612 and peg.613) or (peg.612 and peg.612 and peg.613) or (peg.1852 and peg.1853 and peg.1852) or (peg.612 and peg.1852).
- Undecaprenylphosphate + UDP-N-acetylmuramoyl-L-alanyl-D-glutamyl-6-carboxy-L-lysyl-D-alanyl- D-alanine <=> UMP + Undecaprenyl-diphospho-N-acetylmuramoyl-L-alanyl-D-glutamyl-meso-2-6-diaminopimeloyl-D-alanyl-D-alanine in the cytosol. UDPMurAc(oyl-L-Ala-D-gamma-Glu-L-Lys-D-Ala-D-Ala):undecaprenyl- (EC 2.7.8.13), encoded by peg.1087.
- Uridine + dCTP <=> UMP + dCDP in the cytosol. dCTP:uridine 5'-phosphotransferase (EC 2.7.1.48), encoded by peg.1598.
- dGTP + Uridine <=> UMP + dGDP in the cytosol. dGTP:uridine 5'-phosphotransferase (EC 2.7.1.48), encoded by peg.1598.
- ITP + Uridine <=> IDP + UMP in the cytosol. ITP:uridine 5'-phosphotransferase (EC 2.7.1.48), encoded by peg.1598.
- ITP + Cytidine <=> CMP + IDP in the cytosol. ITP:cytidine 5'-phosphotransferase (EC 2.7.1.48), encoded by peg.1598.
- UTP + Uridine <=> UDP + UMP in the cytosol. UTP:uridine 5'-phosphotransferase (EC 2.7.1.48), encoded by peg.1598.
- Uridine + dUTP <=> UMP + dUDP in the cytosol. dUTP:uridine 5'-phosphotransferase (EC 2.7.1.48), encoded by peg.1598.
- dATP + Uridine <=> UMP + dADP in the cytosol. dATP:uridine 5'-phosphotransferase (EC 2.7.1.48), encoded by peg.1598.
- Undecaprenylphosphate + UDPMurAc(oyl-L-Ala-D-gamma-Glu-L-Lys-D-Ala-D-Ala) <=> UMP + MurAc(oyl-L-Ala-D-gamma-Glu-L-Lys-D-Ala-D-Ala)-diphospho- undecaprenol in the cytosol. UDPMurAc(oyl-L-Ala-D-gamma-Glu-L-Lys-D-Ala-D-Ala):undecaprenyl- (EC 2.7.8.13), encoded by peg.1087.
- Uridine + TTP <=> UMP + dTDP in the cytosol. dTTP:uridine 5'-phosphotransferase (EC 2.7.1.48), encoded by peg.1598.
- ATP + Uridine <=> ADP + UMP in the cytosol. ATP:uridine 5'-phosphotransferase (EC 2.7.1.48), encoded by peg.1598.
- UDP-N-acetylglucosamine + Undecaprenylphosphate <=> UMP + Undecaprenyl diphospho N-acetyl-glucosamine in the cytosol. UDP-N-acetylglucosamine:undecaprenylphosphate N-acetylglucosamine -1-phosphate transferase (EC 2.7.8.33), encoded by peg.747.
- GTP + Uridine <=> GDP + UMP in the cytosol. GTP:uridine 5'-phosphotransferase (EC 2.7.1.48), encoded by peg.1598.
- UDP-N-acetyl-D-mannosamine + Undecaprenyl diphospho N-acetyl-glucosamine <=> UDP + N-Acetyl-beta-D-mannosaminyl-1,4-N-acetyl-D- glucosaminyldiphosphoundecaprenol in the cytosol. UDP-N-acetyl-D-mannosamine:N-acetyl-beta-D- (EC 2.4.1.187), encoded by peg.611.
- 45 CDPglycerol + N-Acetyl-beta-D-mannosaminyl-1,4-N-acetyl-D- glucosaminyldiphosphoundecaprenol <=> 45 CMP + Prenol-45n teichoic acid in the cytosol. CDP-glycerol:poly(glycerophosphate) glycerophosphotransferase (EC 2.7.8.12), encoded by peg.614.
- 45 UDP-glucose + Prenol-45n teichoic acid <=> 45 UDP + Prenol-45n teichoic acid-glucose substituted in the cytosol. Poly(glycerol-phosphate) alpha-glucosyltransferase (EC 2.4.1.52), encoded by peg.541.
- Prenol-45n teichoic acid + Peptidoglycan polymer (n-1 subunits) <=> Undecaprenylphosphate + glycerol teichoic acid (n=45), linked, unsubstituted in the cytosol. Teichoic acid (unsubstituted) export (EC 3.6.3.40), encoded by (peg.1852 and peg.1853 and peg.612 and peg.613) or (peg.612 and peg.612 and peg.613) or (peg.1852 and peg.1853 and peg.1852) or (peg.612 and peg.1852).
- Prenol-45n teichoic acid-alanine substituted + Peptidoglycan polymer (n-1 subunits) <=> Undecaprenylphosphate + glycerol teichoic acid (n=45), linked, D-ala substituted in the cytosol. Teichoic acid (D-alanine substituted) export (EC 3.6.3.40), encoded by (peg.1852 and peg.1853 and peg.612 and peg.613) or (peg.612 and peg.612 and peg.613) or (peg.1852 and peg.1853 and peg.1852) or (peg.612 and peg.1852).
- 45 ATP + 45 D-Alanine + Prenol-45n teichoic acid => 45 PPi + 45 AMP + Prenol-45n teichoic acid-alanine substituted in the cytosol. D-alanine-poly(phosphoribitol) ligase (EC 6.1.1.13), encoded by peg.835 and peg.836 and peg.837 and peg.838 and peg.835 and peg.836 and peg.835 and peg.835 and peg.836 and peg.837.
- NAD + TTP <=> NADP + dTDP in the cytosol. NAD kinase (dTTP) (EC 2.7.1.23), encoded by peg.911.
- TTP + Cytidine <=> CMP + dTDP in the cytosol. dTTP:cytidine 5'-phosphotransferase (EC 2.7.1.48), encoded by peg.1598.
- UDP-N-acetylglucosamine + MurAc(oyl-L-Ala-D-gamma-Glu-L-Lys-D-Ala-D-Ala)-diphospho- undecaprenol <=> UDP + Undecaprenyl-diphospho-N-acetylmuramoyl-(N-acetylglucosamine)-L-alanyl-gamma-D-glutamyl-L-lysyl-D-alanyl-D-alanine in the cytosol. UDP-N-acetylglucosamine-N-acetylmuramyl-(pentapeptide)pyrophosphoryl-undecaprenol N-acetylglucosamine transferase (EC 2.4.1.227), encoded by peg.1350.
- ATP + NH3 + Undecaprenyl-diphospho-N-acetylmuramoyl-(N-acetylglucosamine)-L-alanyl-gamma-D-glutamyl-L-lysyl-D-alanyl-D-alanine => ADP + Phosphate + H+ + Undecaprenyl-diphospho-N-acetylmuramoyl-(N-acetylglucosamine)-L-alanyl-D-isoglutaminyl-L-lysyl-D-alanyl-D-alanine in the cytosol. Undecaprenyl-diphospho-N-acetylmuramoyl-(N-acetylglucosamine)- (EC 6.3.1.2), encoded by peg.1214.
- dATP + GMP <=> GDP + dADP in the cytosol. guanylate kinase (GMP:dATP) (EC 2.7.4.8), encoded by peg.1114.
- dATP + Cytidine <=> CMP + dADP in the cytosol. dATP:cytidine 5'-phosphotransferase (EC 2.7.1.48), encoded by peg.1598.
- ATP + dADP <=> ADP + dATP in the cytosol. ATP:nucleoside-diphosphate phosphatransferase (EC 2.7.4.6), encoded by peg.1398.
- 0.884 dATP + 0.6692 dGTP + 0.6684 dCTP + 0.8807 TTP <=> 3.1023 PPi + DNA in the cytosol. DNA synthesis, encoded by (peg.2665 and peg.6 and peg.2665 and peg.1553 and peg.1667 and peg.16 and peg.1576 and peg.1685 and peg.1139 and peg.1486 and peg.2062 and peg.458 and peg.1486 and peg.1487 and peg.1289 and peg.1 and peg.1155 and peg.1886 and peg.1887 and peg.450 and peg.1 and peg.2 and peg.1117 and peg.1402 and peg.1886 and peg.1289 and peg.1290) or (peg.2665 and peg.6 and peg.2665 and peg.1553 and peg.1667 and peg.16 and peg.1576 and peg.1169 and peg.1139 and peg.1486 and peg.2062 and peg.458 and peg.1486 and peg.1487 and peg.1289 and peg.1 and peg.1155 and peg.1886 and peg.1887 and peg.450 and peg.1 and peg.2 and peg.1117 and peg.1402 and peg.1886 and peg.1289 and peg.1290) or (peg.2665 and peg.6 and peg.2665 and peg.1553 and peg.1667 and peg.16 and peg.1576 and peg.1685 and peg.1139 and peg.1486 and peg.343 and peg.458 and peg.1486 and peg.1487 and peg.1289 and peg.1 and peg.1155 and peg.1886 and peg.1887 and peg.450 and peg.1 and peg.2 and peg.1117 and peg.1402 and peg.1886 and peg.1289 and peg.1290) or (peg.2665 and peg.6 and peg.2665 and peg.1553 and peg.1667 and peg.16 and peg.1576 and peg.1169 and peg.1139 and peg.1486 and peg.343 and peg.458 and peg.1486 and peg.1487 and peg.1289 and peg.1 and peg.1155 and peg.1886 and peg.1887 and peg.450 and peg.1 and peg.2 and peg.1117 and peg.1402 and peg.1886 and peg.1289 and peg.1290).
- dUTP + Cytidine <=> CMP + dUDP in the cytosol. dUTP:cytidine 5'-phosphotransferase (EC 2.7.1.48), encoded by peg.1598.
- ATP + dGDP <=> ADP + dGTP in the cytosol. ATP:nucleoside-diphosphate phosphatransferase (EC 2.7.4.6), encoded by peg.1398.
- dGTP + Cytidine <=> CMP + dGDP in the cytosol. dGTP:cytidine 5'-phosphotransferase (EC 2.7.1.48), encoded by peg.1598.
- dCTP + Cytidine <=> CMP + dCDP in the cytosol. dCTP:cytidine 5'-phosphotransferase (EC 2.7.1.48), encoded by peg.1598.
- UDP-N-acetylglucosamine + Undecaprenyl-diphospho-N-acetylmuramoyl-L-alanyl-D-glutamyl-meso-2-6-diaminopimeloyl-D-alanyl-D-alanine <=> UDP + Undecaprenyl-diphospho-N-acetylmuramoyl--N-acetylglucosamine-L-ala-D-glu-meso-2-6-diaminopimeloyl-D-ala-D-ala in the cytosol. UDP-N-acetylglucosamine-N-acetylmuramyl-(pentapeptide)pyrophosphoryl-undecaprenol N-acetylglucosamine transferase (EC 2.4.1.227), encoded by peg.1350.
- Undecaprenyl-diphospho-N-acetylmuramoyl--N-acetylglucosamine-L-ala-D-glu-meso-2-6-diaminopimeloyl-D-ala-D-ala + Peptidoglycan polymer (n-1 subunits) <=> Bactoprenyl diphosphate + Peptidoglycan polymer (n subunits) in the cytosol. Peptidoglycan subunit synthesis, encoded by (peg.1381) or (peg.1711).
- ATP + NH3 + Undecaprenyl-diphospho-N-acetylmuramoyl--N-acetylglucosamine-L-ala-D-glu-meso-2-6-diaminopimeloyl-D-ala-D-ala => ADP + Phosphate + H+ + Undecaprenyl-diphospho-N-acetylmuramoyl-(N-acetylglucosamine)-L-alanyl-D-glutaminyl-meso-2,6-diaminopimeloyl-D-alanyl-D-alanine in the cytosol. Undecaprenyl-diphospho-N-acetylmuramoyl-(N-acetylglucosamine)- (EC 6.3.1.2), encoded by peg.1214.
- 0.0006954 Dianteisoheptadecanoylphosphatidylethanolamine + 0.0007541 Dianteisopentadecanoylphosphatidylethanolamine <=> Anteisobranched phosphatidylethanolamine in the cytosol. Anteisobranched phosphatidylethanolamine synthesis, encoded by UNIVERSAL.
- Glycerol-3-phosphate + CDP-1,2-dianteisoheptadecanoylglycerol <=> CMP + Dianteisoheptadecanoylphosphatidylglycerophosphate in the cytosol. anteisoheptadecanoyl-CDPdiacylglycerol:sn-glycerol-3-phosphate 3-phosphatidyltransferase (EC 2.7.8.5), encoded by peg.1188.
- H2O + Dianteisoheptadecanoylphosphatidylglycerophosphate => Phosphate + H+ + Dianteisoheptadecanoylphosphatidylglycerol in the cytosol. anteisoheptadecanoyl-Phosphatidylglycerophosphate phosphohydrolase (EC 3.1.3.27), encoded by INITIAL GAP FILLING.
- 0.0006676 Dianteisoheptadecanoylphosphatidylglycerol + 0.0007215 Dianteisopentadecanoylphosphatidylglycerol <=> Anteisobranched phosphatidylglycerol in the cytosol. Anteisobranched phosphatidylglycerol synthesis, encoded by UNIVERSAL.
- 2 Dianteisoheptadecanoylphosphatidylglycerol <=> Glycerol + Anteisoheptadecanoylcardiolipin (B. subtilis) in the cytosol. anteisoheptadecanoyl-cardiolipin synthase, encoded by (peg.2053) or (peg.1252).
- 2 Dianteisopentadecanoylphosphatidylglycerol <=> Glycerol + Anteisopentadecanoylcardiolipin (B. subtilis) in the cytosol. anteisopentadecanoyl-cardiolipin synthase, encoded by (peg.2053) or (peg.1252).
- 2 Phosphatidylglycerol dioctadecanoyl <=> Glycerol + Stearoylcardiolipin (B. subtilis) in the cytosol. stearoyl-cardiolipin synthase, encoded by (peg.2053) or (peg.1252).
- Glycerol [cytosol] <=> Glycerol [extracellular]. glycerol transport in/out via diffusion reversible, encoded by peg.1204.
- 2 Phosphatidylglycerol ditetradecanoyl <=> Glycerol + Myristoylcardiolipin (B. subtilis) in the cytosol. myristoyl-cardiolipin synthase, encoded by (peg.2053) or (peg.1252).
- 0.0002469 Palmitoylcardiolipin (B. subtilis) + 0.0002693 Myristoylcardiolipin (B. subtilis) + 0.000228 Stearoylcardiolipin (B. subtilis) <=> Unbranched cardiolipin in the cytosol. Unbranched cardiolipin synthesis, encoded by UNIVERSAL.
- 0.0003556 Anteisoheptadecanoylcardiolipin (B. subtilis) + 0.0003864 Anteisopentadecanoylcardiolipin (B. subtilis) <=> Anteisobranched cardiolipin in the cytosol. Anteisobranched cardiolipin synthesis, encoded by UNIVERSAL.
- ATP + 1,2-Dianteisoheptadecanoyl-sn-glycerol <=> ADP + 1,2-dianteisoheptadecanoyl-sn-glycerol 3-phosphate in the cytosol. anteisoheptadecanoyl-Diacylglycerol kinase (EC 2.7.1.107), encoded by peg.1559.
- H2O + 1-dodecanoyl-sn-glycerol 3-phosphate <=> H+ + Glycerol-3-phosphate + ddca in the cytosol. Lysophospholipase L1 (2-acylglycerophosphotidate, n-C12:0) (periplasm) (EC 3.1.1.5), encoded by (peg.1751) or (peg.1207).
- H2O + 2-octadecanoyl-sn-glycerol 3-phosphate <=> H+ + Glycerol-3-phosphate + ocdca in the cytosol. Lysophospholipase L2 (2-acylglycerophosphotidate, n-C18:0) (EC 3.1.1.5), encoded by (peg.1751) or (peg.1207).
- Glycerol-3-phosphate + Myristoyl-CoA => CoA + 1-tetradecanoyl-sn-glycerol 3-phosphate in the cytosol. myristoyl-glycerol-3-phosphate O-acyltransferase (EC 2.3.1.15), encoded by peg.1288 and peg.1134.
- Myristoyl-CoA + 1-tetradecanoyl-sn-glycerol 3-phosphate => CoA + 1,2-ditetradecanoyl-sn-glycerol 3-phosphate in the cytosol. myristoyl-1-acylglycerol-3-phosphate O-acyltransferase (EC 2.3.1.51), encoded by peg.1708.
- CTP + 1,2-ditetradecanoyl-sn-glycerol 3-phosphate <=> PPi + CDP-1,2-ditetradecanoylglycerol in the cytosol. CDP-diacylglycerol synthetase (n-C14:0) (EC 2.7.7.41), encoded by peg.1166.
- Glycerol-3-phosphate + CDP-1,2-ditetradecanoylglycerol <=> CMP + Phosphatidylglycerophosphate ditetradecanoyl in the cytosol. Phosphatidylglycerol synthase (n-C14:0) (EC 2.7.8.5), encoded by peg.1188.
- ATP + 1,2-Diacyl-sn-glycerol ditetradecanoyl <=> ADP + 1,2-ditetradecanoyl-sn-glycerol 3-phosphate in the cytosol. diacylglycerol kinase (n-C14:0) (EC 2.7.1.107), encoded by peg.1559.
- H2O + 1-tetradecanoyl-sn-glycerol 3-phosphate <=> H+ + Glycerol-3-phosphate + Myristic acid in the cytosol. Lysophospholipase L1 (2-acylglycerophosphotidate, n-C14:0) (periplasm) (EC 3.1.1.5), encoded by (peg.1751) or (peg.1207).
- Glycerol-3-phosphate + Palmitoyl-ACP => ACP + 1-hexadecanoyl-sn-glycerol 3-phosphate in the cytosol. glycerol-3-phosphate acyltransferase (C16:0) (EC 2.3.1.15), encoded by peg.1288 and peg.1134.
- CoA + 13-methyl-tetra-decanoyl-ACP <=> fa3coa + ACP in the cytosol. 13-methyl-tetra-decanoyl-ACP:[acyl-carrier-protein] transferase (EC 2.3.1.0), encoded by peg.1135.
- CoA + 12-methyl-tetra-decanoyl-ACP <=> fa4coa + ACP in the cytosol. 12-methyl-tetra-decanoyl-ACP:[acyl-carrier-protein] transferase (EC 2.3.1.0), encoded by peg.1135.
- Glycerol-3-phosphate + fa4coa => CoA + 1-anteisopentadecanoyl-sn-glycerol 3-phosphate in the cytosol. anteisopentadecanoyl-glycerol-3-phosphate O-acyltransferase (EC 2.3.1.15), encoded by peg.1288 and peg.1134.
- fa4coa + 1-anteisopentadecanoyl-sn-glycerol 3-phosphate => CoA + 1,2-dianteisopentadecanoyl-sn-glycerol 3-phosphate in the cytosol. anteisopentadecanoyl-1-acylglycerol-3-phosphate O-acyltransferase (EC 2.3.1.51), encoded by peg.1708.
- ATP + 1,2-Dianteisopentadecanoyl-sn-glycerol <=> ADP + 1,2-dianteisopentadecanoyl-sn-glycerol 3-phosphate in the cytosol. anteisopentadecanoyl-Diacylglycerol kinase (EC 2.7.1.107), encoded by peg.1559.
- CTP + 1,2-dianteisopentadecanoyl-sn-glycerol 3-phosphate <=> PPi + CDP-1,2-dianteisopentadecanoylglycerol in the cytosol. anteisopentadecanoyl-phosphatidate cytidylyltransferase (EC 2.7.7.41), encoded by peg.1166.
- Glycerol-3-phosphate + CDP-1,2-dianteisopentadecanoylglycerol <=> CMP + Dianteisopentadecanoylphosphatidylglycerophosphate in the cytosol. anteisopentadecanoyl-CDPdiacylglycerol:sn-glycerol-3-phosphate 3-phosphatidyltransferase (EC 2.7.8.5), encoded by peg.1188.
- 2-Methylbutyryl-CoA + ACP <=> CoA + 2-methylbutyryl-ACP in the cytosol. 2-methylbutanoyl-CoA:[acyl-carrier-protein] transferase (EC 2.3.1.0), encoded by peg.1135.
- H+ + Malonyl-acyl-carrierprotein- + 2-methylbutyryl-ACP => CO2 + ACP + 4-methyl-3-oxo-hexanoyl-ACP in the cytosol. 4-methyl-3-oxo-hexanoyl-ACP:malonyl-[acyl-carrier-protein] C-acyltransferase (decarboxylating) (EC 2.3.1.0), encoded by peg.887 and peg.887 and peg.888.
- CoA + Myristoyl-ACP <=> Myristoyl-CoA + ACP in the cytosol. tetradecanoyl-ACP:[acyl-carrier-protein] transferase (EC 2.3.1.1), encoded by peg.1135.
- CoA + 14-methyl-hexa-decanoyl-ACP <=> fa12coa + ACP in the cytosol. 14-methyl-hexa-decanoyl-ACP:[acyl-carrier-protein] transferase (EC 2.3.1.0), encoded by peg.1135.
- CoA + 15-methyl-hexa-decanoyl-ACP <=> fa11coa + ACP in the cytosol. 15-methyl-hexa-decanoyl-ACP:[acyl-carrier-protein] transferase (EC 2.3.1.0), encoded by peg.1135.
- fa11coa + 1-isoheptadecanoyl-sn-glycerol 3-phosphate => CoA + 1,2-diisoheptadecanoyl-sn-glycerol 3-phosphate in the cytosol. isoheptadecanoyl-1-acylglycerol-3-phosphate O-acyltransferase (EC 2.3.1.51), encoded by peg.1708.
- ATP + 1,2-Diisoheptadecanoyl-sn-glycerol <=> ADP + 1,2-diisoheptadecanoyl-sn-glycerol 3-phosphate in the cytosol. isoheptadecanoyl-Diacylglycerol kinase (EC 2.7.1.107), encoded by peg.1559.
- CTP + 1,2-diisoheptadecanoyl-sn-glycerol 3-phosphate <=> PPi + CDP-1,2-diisoheptadecanoylglycerol in the cytosol. isoheptadecanoyl-phosphatidate cytidylyltransferase (EC 2.7.7.41), encoded by peg.1166.
- L-Serine + CDP-1,2-diisoheptadecanoylglycerol => CMP + H+ + Diisoheptadecanoylphosphatidylserine in the cytosol. isoheptadecanoyl-CDPdiacylglycerol-serine O-phosphatidyltransferase (EC 2.7.8.8), encoded by INITIAL GAP FILLING.
- 2 H+ + Diisoheptadecanoylphosphatidylserine <=> CO2 + Diisoheptadecanoylphosphatidylethanolamine in the cytosol. isoheptadecanoyl-phosphatidylserine decarboxylase (EC 4.1.1.65), encoded by INITIAL GAP FILLING.
- 0.0003477 Diisoheptadecanoylphosphatidylethanolamine + 0.0003937 Diisotetradecanoylphosphatidylethanolamine + 0.0003771 Diisopentadecanoylphosphatidylethanolamine + 0.0003618 Diisohexadecanoylphosphatidylethanolamine <=> Isobranched phosphatidylethanolamine in the cytosol. Isobranched phosphatidylethanolamine synthesis, encoded by UNIVERSAL.
- Glycerol-3-phosphate + fa11coa => CoA + 1-isoheptadecanoyl-sn-glycerol 3-phosphate in the cytosol. isoheptadecanoyl-glycerol-3-phosphate O-acyltransferase (EC 2.3.1.15), encoded by peg.1288 and peg.1134.
- CoA + Octodecanoyl-ACP <=> strcoa + ACP in the cytosol. stearyl-ACP:[acyl-carrier-protein] transferase (EC 2.3.1.3), encoded by peg.1135.
- strcoa + 1-octadecanoyl-sn-glycerol 3-phosphate => CoA + 1,2-dioctadecanoyl-sn-glycerol 3-phosphate in the cytosol. stearoyl-1-acylglycerol-3-phosphate O-acyltransferase (EC 2.3.1.51), encoded by peg.1708.
- CTP + 1,2-dioctadecanoyl-sn-glycerol 3-phosphate <=> PPi + CDP-1,2-dioctadecanoylglycerol in the cytosol. CDP-diacylglycerol synthetase (n-C18:0) (EC 2.7.7.41), encoded by peg.1166.
- ATP + 1,2-Diacyl-sn-glycerol dioctadecanoyl <=> ADP + 1,2-dioctadecanoyl-sn-glycerol 3-phosphate in the cytosol. diacylglycerol kinase (n-C18:0) (EC 2.7.1.107), encoded by peg.1559.
- Glycerol-3-phosphate + strcoa => CoA + 1-octadecanoyl-sn-glycerol 3-phosphate in the cytosol. stearoyl-glycerol-3-phosphate O-acyltransferase (EC 2.3.1.15), encoded by peg.1288 and peg.1134.
- H2O + 1-octadecanoyl-sn-glycerol 3-phosphate <=> H+ + Glycerol-3-phosphate + ocdca in the cytosol. Lysophospholipase L1 (2-acylglycerophosphotidate, n-C18:0) (periplasm) (EC 3.1.1.5), encoded by (peg.1751) or (peg.1207).
- Glycerol-3-phosphate + CDP-1,2-dihexadecanoylglycerol <=> CMP + Phosphatidylglycerophosphate dihexadecanoyl in the cytosol. Phosphatidylglycerol synthase (n-C16:0) (EC 2.7.8.5), encoded by peg.1188.
- H2O + 2-octadecanoyl-sn-glycerol 3-phosphate <=> H+ + Glycerol-3-phosphate + ocdca_C18H35O2 in the cytosol. Lysophospholipase L2 (2-acylglycerophosphotidate, n-C18:0) (EC 3.1.1.5), encoded by (peg.1751) or (peg.1207).
- Glycerol-3-phosphate + Tetradecenoyl-ACP => ACP + 1-tetradec-7-enoyl-sn-glycerol 3-phosphate in the cytosol. glycerol-3-phosphate acyltransferase (C14:1) (EC 2.3.1.15), encoded by peg.1288 and peg.1134.
- Tetradecenoyl-ACP + 1-tetradec-7-enoyl-sn-glycerol 3-phosphate => ACP + 1,2-ditetradec-7-enoyl-sn-glycerol 3-phosphate in the cytosol. 1-tetradec-7-enoyl-sn-glycerol 3-phosphate O-acyltransferase (n-C14:1) (EC 2.3.1.51), encoded by peg.1708.
- ATP + 1,2-Diacyl-sn-glycerol ditetradec-7-enoyl <=> ADP + 1,2-ditetradec-7-enoyl-sn-glycerol 3-phosphate in the cytosol. diacylglycerol kinase (n-C14:1) (EC 2.7.1.107), encoded by peg.1559.
- CTP + 1,2-ditetradec-7-enoyl-sn-glycerol 3-phosphate <=> PPi + CDP-1,2-ditetradec-7-enoylglycerol in the cytosol. CDP-diacylglycerol synthetase (n-C14:1) (EC 2.7.7.41), encoded by peg.1166.
- Glycerol-3-phosphate + CDP-1,2-ditetradec-7-enoylglycerol <=> CMP + Phosphatidylglycerophosphate ditetradec-7-enoyl in the cytosol. Phosphatidylglycerol synthase (n-C14:1) (EC 2.7.8.5), encoded by peg.1188.
- H2O + 1-tetradec-7-enoyl-sn-glycerol 3-phosphate <=> H+ + Glycerol-3-phosphate + tetradecenoate in the cytosol. Lysophospholipase L1 (2-acylglycerophosphotidate, n-C14:1) (periplasm) (EC 3.1.1.5), encoded by (peg.1751) or (peg.1207).
- Glycerol-3-phosphate + Dodecanoyl-ACP => ACP + 1-dodecanoyl-sn-glycerol 3-phosphate in the cytosol. glycerol-3-phosphate acyltransferase (C12:0) (EC 2.3.1.15), encoded by peg.1288 and peg.1134.
- Dodecanoyl-ACP + 1-dodecanoyl-sn-glycerol 3-phosphate => ACP + 1,2-didodecanoyl-sn-glycerol 3-phosphate in the cytosol. 1-tetradecanoyl-sn-glycerol 3-phosphate O-acyltransferase (n-C12:0) (EC 2.3.1.51), encoded by peg.1708.
- ATP + 1,2-Diacyl-sn-glycerol didodecanoyl <=> ADP + 1,2-didodecanoyl-sn-glycerol 3-phosphate in the cytosol. diacylglycerol kinase (n-C12:0) (EC 2.7.1.107), encoded by peg.1559.
- CTP + 1,2-didodecanoyl-sn-glycerol 3-phosphate <=> PPi + CDP-1,2-didodecanoylglycerol in the cytosol. CDP-diacylglycerol synthetase (n-C12:0) (EC 2.7.7.41), encoded by peg.1166.
- Glycerol-3-phosphate + CDP-1,2-dihexadec-9-enoylglycerol <=> CMP + Phosphatidylglycerophosphate dihexadec-9-enoyl in the cytosol. Phosphatidylglycerol synthase (n-C16:1) (EC 2.7.8.5), encoded by peg.1188.
- H2O + 2-tetradec-7-enoyl-sn-glycerol 3-phosphate <=> H+ + Glycerol-3-phosphate + tetradecenoate in the cytosol. Lysophospholipase L2 (2-acylglycerophosphotidate, n-C14:1) (EC 3.1.1.5), encoded by (peg.1751) or (peg.1207).
- Glycerol-3-phosphate + Octadecanoyl-ACP => ACP + 1-octadecanoyl-sn-glycerol 3-phosphate in the cytosol. glycerol-3-phosphate acyltransferase (C18:0) (EC 2.3.1.15), encoded by peg.1288 and peg.1134.